A KEGG organism pathway
Organism: Haemophilus influenzae 477 (Prokaryotes > Bacteria > other Gammaproteobacteria > Haemophilus)
Derived from the reference map by orthology, which does not show that the pathway is active here.

Reaction sequence 1:
Step 1: Nitrate => Nitrite. Nitrite + Acceptor + H2O <=> Nitrate + Reduced acceptor (R00798, EC 1.7.99.-). Catalysed by nitrate reductase (cytochrome): napA (NTHI477_01388); nitrate reductase (cytochrome), electron transfer subunit: napB (NTHI477_01391). Alternatively: 2 Ferrocytochrome + Nitrate <=> 2 Ferricytochrome + Nitrite + H2O (R03071, EC 1.9.6.1). Catalysed by nitrate reductase (cytochrome): napA.
Step 2: Nitrite => Ammonia. Ammonia + 2 H2O + 6 Ferricytochrome c <=> Nitrite + 6 Ferrocytochrome c + 6 H+ (R05712, EC 1.7.2.2). Catalysed by nitrite reductase (cytochrome c-552): nrfA (NTHI477_00664).

Name of this pathway: Nitrogen cycle - Haemophilus influenzae 477
KEGG pathway hiw01310
Class: Pathway map

This map is essentially the same as map00910 Nitrogen metabolism, but an emphasis here is how chemical compounds are transformed as a biogeochemical cycle and how different microorganisms are involved in specific transformation processes represented by KEGG module M numbers. They include: nitrogen fixation of converting atmospheric nitrogen to ammonia by diazotrophs, such as Rhizobium and Klebsiella, nitrification or oxidation of ammonia to nitrite and nitrate by denitrifying bacteria, such as Nitrosospira, denitrification or reduction of nitrate ultimately to molecular nitrogen by denitrifying bacteria, such as Pseudomonas, dissimilatory nitrate reduction from nitrate to ammonia by many bacteria including Enterobacteria, and annamox or anaerobic ammonium oxidation for conversion of nitrite and ammonium ion directly to molecular nitrogen by certain Planctomycetota. In the nitrogen cycle, eukaryotes are involved only in the energy-consuming assimilatory nitrate reduction. More details of organism groups responsible for each transformation step can be viewed from Taxonomy mapping.
